AGORA2 Streptococcus pneumoniae 2081685: Thiamine metabolism
Organism: Streptococcus pneumoniae 2081685
9 reactions and 12 genes.

1. tRNA uracil 4-sulfurtransferase
   Adenylyl-[ThiS protein] + S-sulfanylcysteine-[IscS protein] + NADPH <-> AMP + HS-[IscS protein] + NADP+ + Thiocarboxy-[ThiS protein]  (cytosol)
   Genes: 914138.3.681_15.peg

2. thiazole phosphate synthesis
   ATP + L-cysteine + 1-deoxy-D-xylulose 5-phosphate + L-tyrosine -> 4-Hydroxy-benzyl alcohol + 4-Methyl-5-(2-phosphoethyl)-thiazole + L-alanine + AMP + CO2 + H2O + H+ + Diphosphate  (cytosol)
   Genes: unknown genes and AMCSP10_RS07395

3. thiamine-phosphate diphosphorylase, EC 2.5.1.3
   2-Methyl-4-amino-5-hydroxymethylpyrimidine diphosphate + 4-Methyl-5-(2-phosphoethyl)-thiazole + H+ -> Diphosphate + Thiamin monophosphate  (cytosol)
   Genes: AMCSP10_RS05625 or AMCSP10_RS05590

4. Thiamine-phosphate diphosphorylase
   2-Methyl-4-amino-5-hydroxymethylpyrimidine diphosphate + 4-Methyl-5-[2-(phosphonooxy)ethyl]-1,3-thiazole-2-carboxylate + 2 H+ <-> CO2 + Diphosphate + Thiamin monophosphate  (cytosol)
   Genes: 914138.3.525_5.peg or 914138.3.532_5.peg

5. Thiamin Pyrophosphokinase (Ec 2.7.6.2)
   ATP + Thiamin -> AMP + H+ + Thiamine diphosphate  (cytosol)
   Genes: AMCSP10_RS11600

6. thiaminase, EC 3.5.99.2
   H2O + Thiamin -> 4-Amino-5-hydroxymethyl-2-methylpyrimidine + 4-Methyl-5-(2-hydroxyethyl)-thiazole + H+  (cytosol)
   Genes: AMCSP10_RS05610

7. hydroxymethylpyrimidine kinase (ATP), EC 2.7.1.49
   4-Amino-5-hydroxymethyl-2-methylpyrimidine + ATP -> 4-Amino-2-methyl-5-phosphomethylpyrimidine + ADP + H+  (cytosol)
   Genes: AMCSP10_RS05630

8. phosphomethylpyrimidine kinase, EC 2.7.4.7
   4-Amino-2-methyl-5-phosphomethylpyrimidine + ATP -> 2-Methyl-4-amino-5-hydroxymethylpyrimidine diphosphate + ADP  (cytosol)
   Genes: 914138.3.533_18.peg

9. hydroxyethylthiazole kinase, EC 2.7.1.50
   4-Methyl-5-(2-hydroxyethyl)-thiazole + ATP -> 4-Methyl-5-(2-phosphoethyl)-thiazole + ADP + H+  (cytosol)
   Genes: AMCSP10_RS05585 or AMCSP10_RS05620